Mada85 (Talon-Jost/SynCom): long chain fatty acid ester synthesis (engineered)
Organism: an organism or community that the file does not name
34 reactions and 8 genes.

- H+ + Pyruvate + TPP → CO2 + 2-Hydroxyethyl-ThPP in the cytosol. pyruvate:thiamin diphosphate acetaldehydetransferase (decarboxylating) (EC 1.2.4.1), encoded by gnl_DSMZ_unitig_0_quiver_consensus_2909729_2908749 and gnl_DSMZ_unitig_0_quiver_consensus_932292_934139 and gnl_DSMZ_unitig_0_quiver_consensus_934206_934682.
- ATP + CoA + Butyrate → PPi + H+ + AMP + Butyryl-CoA in the cytosol. Butanoate:CoA ligase (AMP-forming) (EC 6.2.1.2, 6.2.1.3), encoded by gnl_DSMZ_unitig_0_quiver_consensus_1211454_1209952 or gnl_DSMZ_unitig_0_quiver_consensus_3286483_3284906 or gnl_DSMZ_unitig_0_quiver_consensus_3289985_3288405 or gnl_DSMZ_unitig_0_quiver_consensus_516706_518142 or gnl_DSMZ_unitig_0_quiver_consensus_912892_911357.
- ATP + CoA + Palmitate → PPi + H+ + AMP + Palmitoyl-CoA in the cytosol. Palmitate:CoA ligase (AMP-forming) (EC 6.2.1.2, 6.2.1.3), encoded by gnl_DSMZ_unitig_0_quiver_consensus_1211454_1209952 or gnl_DSMZ_unitig_0_quiver_consensus_3286483_3284906 or gnl_DSMZ_unitig_0_quiver_consensus_3289985_3288405 or gnl_DSMZ_unitig_0_quiver_consensus_516706_518142 or gnl_DSMZ_unitig_0_quiver_consensus_912892_911357.
- ATP + CoA + fa1 → PPi + AMP + fa1coa in the cytosol. FACOAL140(ISO) (EC 6.2.1.2, 6.2.1.3), encoded by gnl_DSMZ_unitig_0_quiver_consensus_1211454_1209952 or gnl_DSMZ_unitig_0_quiver_consensus_3286483_3284906 or gnl_DSMZ_unitig_0_quiver_consensus_3289985_3288405 or gnl_DSMZ_unitig_0_quiver_consensus_516706_518142 or gnl_DSMZ_unitig_0_quiver_consensus_912892_911357.
- ATP + CoA + fa4 → PPi + AMP + fa4coa in the cytosol. FACOAL150(anteiso) (EC 6.2.1.2, 6.2.1.3), encoded by gnl_DSMZ_unitig_0_quiver_consensus_1211454_1209952 or gnl_DSMZ_unitig_0_quiver_consensus_3286483_3284906 or gnl_DSMZ_unitig_0_quiver_consensus_3289985_3288405 or gnl_DSMZ_unitig_0_quiver_consensus_516706_518142 or gnl_DSMZ_unitig_0_quiver_consensus_912892_911357.
- ATP + CoA + fa3 → PPi + AMP + fa3coa in the cytosol. FACOAL150(ISO) (EC 6.2.1.2, 6.2.1.3), encoded by gnl_DSMZ_unitig_0_quiver_consensus_1211454_1209952 or gnl_DSMZ_unitig_0_quiver_consensus_3286483_3284906 or gnl_DSMZ_unitig_0_quiver_consensus_3289985_3288405 or gnl_DSMZ_unitig_0_quiver_consensus_516706_518142 or gnl_DSMZ_unitig_0_quiver_consensus_912892_911357.
- ATP + CoA + fa6 → PPi + AMP + fa6coa in the cytosol. FACOAL160(ISO) (EC 6.2.1.2, 6.2.1.3), encoded by gnl_DSMZ_unitig_0_quiver_consensus_1211454_1209952 or gnl_DSMZ_unitig_0_quiver_consensus_3286483_3284906 or gnl_DSMZ_unitig_0_quiver_consensus_3289985_3288405 or gnl_DSMZ_unitig_0_quiver_consensus_516706_518142 or gnl_DSMZ_unitig_0_quiver_consensus_912892_911357.
- ATP + CoA + fa12 → PPi + AMP + fa12coa in the cytosol. FACOAL170(anteiso) (EC 6.2.1.2, 6.2.1.3), encoded by gnl_DSMZ_unitig_0_quiver_consensus_1211454_1209952 or gnl_DSMZ_unitig_0_quiver_consensus_3286483_3284906 or gnl_DSMZ_unitig_0_quiver_consensus_3289985_3288405 or gnl_DSMZ_unitig_0_quiver_consensus_516706_518142 or gnl_DSMZ_unitig_0_quiver_consensus_912892_911357.
- ATP + CoA + fa11 → PPi + AMP + fa11coa in the cytosol. FACOAL170(ISO) (EC 6.2.1.2, 6.2.1.3), encoded by gnl_DSMZ_unitig_0_quiver_consensus_1211454_1209952 or gnl_DSMZ_unitig_0_quiver_consensus_3286483_3284906 or gnl_DSMZ_unitig_0_quiver_consensus_3289985_3288405 or gnl_DSMZ_unitig_0_quiver_consensus_516706_518142 or gnl_DSMZ_unitig_0_quiver_consensus_912892_911357.
- ATP + CoA + Myristic acid → PPi + H+ + AMP + Myristoyl-CoA in the cytosol. acyl-coenzyme A ligase (EC 6.2.1.2, 6.2.1.3), encoded by gnl_DSMZ_unitig_0_quiver_consensus_1211454_1209952 or gnl_DSMZ_unitig_0_quiver_consensus_3286483_3284906 or gnl_DSMZ_unitig_0_quiver_consensus_3289985_3288405 or gnl_DSMZ_unitig_0_quiver_consensus_516706_518142 or gnl_DSMZ_unitig_0_quiver_consensus_912892_911357.
- ATP [cytosol] + CoA [cytosol] + H+ [extracellular space] + Decanoate [extracellular space] → PPi [cytosol] + 2 H+ [cytosol] + AMP [cytosol] + Decanoyl-CoA [cytosol]. fatty-acid-CoA ligase (decanoate transport via vectoral Co-A coupling) (EC 6.2.1.2, 6.2.1.3), encoded by gnl_DSMZ_unitig_0_quiver_consensus_1211454_1209952 or gnl_DSMZ_unitig_0_quiver_consensus_3286483_3284906 or gnl_DSMZ_unitig_0_quiver_consensus_3289985_3288405 or gnl_DSMZ_unitig_0_quiver_consensus_516706_518142 or gnl_DSMZ_unitig_0_quiver_consensus_912892_911357.
- ATP [cytosol] + CoA [cytosol] + H+ [extracellular space] + ddca [extracellular space] → PPi [cytosol] + 2 H+ [cytosol] + AMP [cytosol] + Lauroyl-CoA [cytosol]. fatty-acid-CoA ligase (dodecanoate transport via vectoral Co-A coupling) (EC 6.2.1.2, 6.2.1.3), encoded by gnl_DSMZ_unitig_0_quiver_consensus_1211454_1209952 or gnl_DSMZ_unitig_0_quiver_consensus_3286483_3284906 or gnl_DSMZ_unitig_0_quiver_consensus_3289985_3288405 or gnl_DSMZ_unitig_0_quiver_consensus_516706_518142 or gnl_DSMZ_unitig_0_quiver_consensus_912892_911357.
- ATP [cytosol] + CoA [cytosol] + H+ [extracellular space] + Myristic acid [extracellular space] → PPi [cytosol] + 2 H+ [cytosol] + AMP [cytosol] + Myristoyl-CoA [cytosol]. fatty-acid-CoA ligase (tetradecanoate transport via vectoral Co-A coupling) (EC 6.2.1.2, 6.2.1.3), encoded by gnl_DSMZ_unitig_0_quiver_consensus_1211454_1209952 or gnl_DSMZ_unitig_0_quiver_consensus_3286483_3284906 or gnl_DSMZ_unitig_0_quiver_consensus_3289985_3288405 or gnl_DSMZ_unitig_0_quiver_consensus_516706_518142 or gnl_DSMZ_unitig_0_quiver_consensus_912892_911357.
- ATP [cytosol] + CoA [cytosol] + H+ [extracellular space] + tetradecenoate [extracellular space] → PPi [cytosol] + H+ [cytosol] + AMP [cytosol] + Tetradecenoyl-CoA [cytosol]. fatty-acid-CoA ligase (tetradecenoate transport via vectoral Co-A coupling) (EC 6.2.1.2, 6.2.1.3), encoded by gnl_DSMZ_unitig_0_quiver_consensus_1211454_1209952 or gnl_DSMZ_unitig_0_quiver_consensus_3286483_3284906 or gnl_DSMZ_unitig_0_quiver_consensus_3289985_3288405 or gnl_DSMZ_unitig_0_quiver_consensus_516706_518142 or gnl_DSMZ_unitig_0_quiver_consensus_912892_911357.
- ATP [cytosol] + CoA [cytosol] + H+ [extracellular space] + Palmitate [extracellular space] → PPi [cytosol] + 2 H+ [cytosol] + AMP [cytosol] + Palmitoyl-CoA [cytosol]. fatty-acid-CoA ligase (hexadecanoate transport via vectoral Co-A coupling) (EC 6.2.1.2, 6.2.1.3), encoded by gnl_DSMZ_unitig_0_quiver_consensus_1211454_1209952 or gnl_DSMZ_unitig_0_quiver_consensus_3286483_3284906 or gnl_DSMZ_unitig_0_quiver_consensus_3289985_3288405 or gnl_DSMZ_unitig_0_quiver_consensus_516706_518142 or gnl_DSMZ_unitig_0_quiver_consensus_912892_911357.
- ATP [cytosol] + CoA [cytosol] + H+ [extracellular space] + hexadecenoate [extracellular space] → PPi [cytosol] + H+ [cytosol] + AMP [cytosol] + Hexadecenoyl-CoA [cytosol]. fatty-acid-CoA ligase (hexadecenoate transport via vectoral Co-A coupling) (EC 6.2.1.2, 6.2.1.3), encoded by gnl_DSMZ_unitig_0_quiver_consensus_1211454_1209952 or gnl_DSMZ_unitig_0_quiver_consensus_3286483_3284906 or gnl_DSMZ_unitig_0_quiver_consensus_3289985_3288405 or gnl_DSMZ_unitig_0_quiver_consensus_516706_518142 or gnl_DSMZ_unitig_0_quiver_consensus_912892_911357.
- ATP [cytosol] + CoA [cytosol] + H+ [extracellular space] + ocdca [extracellular space] → PPi [cytosol] + 2 H+ [cytosol] + AMP [cytosol] + strcoa [cytosol]. fatty-acid-CoA ligase (octadecanoate transport via vectoral Co-A coupling) (EC 6.2.1.2, 6.2.1.3), encoded by gnl_DSMZ_unitig_0_quiver_consensus_1211454_1209952 or gnl_DSMZ_unitig_0_quiver_consensus_3286483_3284906 or gnl_DSMZ_unitig_0_quiver_consensus_3289985_3288405 or gnl_DSMZ_unitig_0_quiver_consensus_516706_518142 or gnl_DSMZ_unitig_0_quiver_consensus_912892_911357.
- ATP [cytosol] + CoA [cytosol] + H+ [extracellular space] + octadecenoate [extracellular space] → PPi [cytosol] + H+ [cytosol] + AMP [cytosol] + Octadecenoyl-CoA [cytosol]. fatty-acid-CoA ligase (octadecenoate transport via vectoral Co-A coupling) (EC 6.2.1.2, 6.2.1.3), encoded by gnl_DSMZ_unitig_0_quiver_consensus_1211454_1209952 or gnl_DSMZ_unitig_0_quiver_consensus_3286483_3284906 or gnl_DSMZ_unitig_0_quiver_consensus_3289985_3288405 or gnl_DSMZ_unitig_0_quiver_consensus_516706_518142 or gnl_DSMZ_unitig_0_quiver_consensus_912892_911357.
- ATP [cytosol] + CoA [cytosol] + H+ [extracellular space] + Hexanoate [extracellular space] → PPi [cytosol] + 2 H+ [cytosol] + AMP [cytosol] + Hexanoyl-CoA [cytosol]. fatty-acid-CoA ligase (hexanoate transport via vectoral Co-A coupling) (EC 6.2.1.2, 6.2.1.3), encoded by gnl_DSMZ_unitig_0_quiver_consensus_1211454_1209952 or gnl_DSMZ_unitig_0_quiver_consensus_3286483_3284906 or gnl_DSMZ_unitig_0_quiver_consensus_3289985_3288405 or gnl_DSMZ_unitig_0_quiver_consensus_516706_518142 or gnl_DSMZ_unitig_0_quiver_consensus_912892_911357.
- ATP [cytosol] + CoA [cytosol] + H+ [extracellular space] + octanoate [extracellular space] → PPi [cytosol] + 2 H+ [cytosol] + AMP [cytosol] + Octanoyl-CoA [cytosol]. fatty-acid-CoA ligase (octanoate transport via vectoral Co-A coupling) (EC 6.2.1.2, 6.2.1.3), encoded by gnl_DSMZ_unitig_0_quiver_consensus_1211454_1209952 or gnl_DSMZ_unitig_0_quiver_consensus_3286483_3284906 or gnl_DSMZ_unitig_0_quiver_consensus_3289985_3288405 or gnl_DSMZ_unitig_0_quiver_consensus_516706_518142 or gnl_DSMZ_unitig_0_quiver_consensus_912892_911357.
- ATP + CoA + octanoate → PPi + H+ + AMP + Octanoyl-CoA in the cytosol. octanoyl-CoA ligase (EC 6.2.1.2, 6.2.1.3), encoded by gnl_DSMZ_unitig_0_quiver_consensus_1211454_1209952 or gnl_DSMZ_unitig_0_quiver_consensus_3286483_3284906 or gnl_DSMZ_unitig_0_quiver_consensus_3289985_3288405 or gnl_DSMZ_unitig_0_quiver_consensus_516706_518142 or gnl_DSMZ_unitig_0_quiver_consensus_912892_911357.
- ATP + CoA + octadecynoate → PPi + AMP + Octadecynoyl-CoA in the cytosol. fatty-acid--CoA ligase (octadecynoate) (EC 6.2.1.2, 6.2.1.3), encoded by gnl_DSMZ_unitig_0_quiver_consensus_1211454_1209952 or gnl_DSMZ_unitig_0_quiver_consensus_3286483_3284906 or gnl_DSMZ_unitig_0_quiver_consensus_3289985_3288405 or gnl_DSMZ_unitig_0_quiver_consensus_516706_518142 or gnl_DSMZ_unitig_0_quiver_consensus_912892_911357.
- ATP + CoA + ocdca → PPi + H+ + AMP + strcoa in the cytosol. acyl-coenzyme A ligase (EC 6.2.1.2, 6.2.1.3), encoded by gnl_DSMZ_unitig_0_quiver_consensus_1211454_1209952 or gnl_DSMZ_unitig_0_quiver_consensus_3286483_3284906 or gnl_DSMZ_unitig_0_quiver_consensus_3289985_3288405 or gnl_DSMZ_unitig_0_quiver_consensus_516706_518142 or gnl_DSMZ_unitig_0_quiver_consensus_912892_911357.
- ATP + CoA + ddca → PPi + H+ + AMP + Lauroyl-CoA in the cytosol. acyl-coenzyme A ligase (EC 6.2.1.2, 6.2.1.3), encoded by gnl_DSMZ_unitig_0_quiver_consensus_1211454_1209952 or gnl_DSMZ_unitig_0_quiver_consensus_3286483_3284906 or gnl_DSMZ_unitig_0_quiver_consensus_3289985_3288405 or gnl_DSMZ_unitig_0_quiver_consensus_516706_518142 or gnl_DSMZ_unitig_0_quiver_consensus_912892_911357.
- ATP + CoA + Decanoate → PPi + H+ + AMP + Decanoyl-CoA in the cytosol. fatty-acid--CoA ligase (decanoate), peroxisomal (EC 6.2.1.2, 6.2.1.3), encoded by gnl_DSMZ_unitig_0_quiver_consensus_1211454_1209952 or gnl_DSMZ_unitig_0_quiver_consensus_3286483_3284906 or gnl_DSMZ_unitig_0_quiver_consensus_3289985_3288405 or gnl_DSMZ_unitig_0_quiver_consensus_516706_518142 or gnl_DSMZ_unitig_0_quiver_consensus_912892_911357.
- ATP + CoA + Fatty acid (Iso-C16:1) ⇌ PPi + H+ + AMP + Iso-C16:1 CoA in the cytosol. fatty-acid--CoA ligase (Iso-C16:1) (EC 6.2.1.2, 6.2.1.3), encoded by gnl_DSMZ_unitig_0_quiver_consensus_1211454_1209952 or gnl_DSMZ_unitig_0_quiver_consensus_3286483_3284906 or gnl_DSMZ_unitig_0_quiver_consensus_3289985_3288405 or gnl_DSMZ_unitig_0_quiver_consensus_516706_518142 or gnl_DSMZ_unitig_0_quiver_consensus_912892_911357.
- ATP + CoA + Fatty acid (Anteiso-C17:1) ⇌ PPi + H+ + AMP + Anteiso-C17:1 CoA in the cytosol. fatty-acid--CoA ligase (anteiso-C17:1) (EC 6.2.1.2, 6.2.1.3), encoded by gnl_DSMZ_unitig_0_quiver_consensus_1211454_1209952 or gnl_DSMZ_unitig_0_quiver_consensus_3286483_3284906 or gnl_DSMZ_unitig_0_quiver_consensus_3289985_3288405 or gnl_DSMZ_unitig_0_quiver_consensus_516706_518142 or gnl_DSMZ_unitig_0_quiver_consensus_912892_911357.
- ATP + CoA + Fatty acid (Iso-C17:1) ⇌ PPi + H+ + AMP + Iso-C17:1 CoA in the cytosol. fatty-acid--CoA ligase (Iso-C17:1) (EC 6.2.1.2, 6.2.1.3), encoded by gnl_DSMZ_unitig_0_quiver_consensus_1211454_1209952 or gnl_DSMZ_unitig_0_quiver_consensus_3286483_3284906 or gnl_DSMZ_unitig_0_quiver_consensus_3289985_3288405 or gnl_DSMZ_unitig_0_quiver_consensus_516706_518142 or gnl_DSMZ_unitig_0_quiver_consensus_912892_911357.
- ATP + CoA + fa1 → PPi + AMP + Iso-C14:0 CoA in the cytosol. fatty-acid--CoA ligase (Iso-C14:0) (EC 6.2.1.2, 6.2.1.3), encoded by gnl_DSMZ_unitig_0_quiver_consensus_1211454_1209952 or gnl_DSMZ_unitig_0_quiver_consensus_3286483_3284906 or gnl_DSMZ_unitig_0_quiver_consensus_3289985_3288405 or gnl_DSMZ_unitig_0_quiver_consensus_516706_518142 or gnl_DSMZ_unitig_0_quiver_consensus_912892_911357.
- ATP + CoA + fa4 → PPi + AMP + Anteiso-C15:0 CoA in the cytosol. fatty-acid--CoA ligase (anteiso-C15:0) (EC 6.2.1.2, 6.2.1.3), encoded by gnl_DSMZ_unitig_0_quiver_consensus_1211454_1209952 or gnl_DSMZ_unitig_0_quiver_consensus_3286483_3284906 or gnl_DSMZ_unitig_0_quiver_consensus_3289985_3288405 or gnl_DSMZ_unitig_0_quiver_consensus_516706_518142 or gnl_DSMZ_unitig_0_quiver_consensus_912892_911357.
- ATP + CoA + fa3 → PPi + AMP + Iso-C15:0 CoA in the cytosol. fatty-acid--CoA ligase (Iso-C15:0) (EC 6.2.1.2, 6.2.1.3), encoded by gnl_DSMZ_unitig_0_quiver_consensus_1211454_1209952 or gnl_DSMZ_unitig_0_quiver_consensus_3286483_3284906 or gnl_DSMZ_unitig_0_quiver_consensus_3289985_3288405 or gnl_DSMZ_unitig_0_quiver_consensus_516706_518142 or gnl_DSMZ_unitig_0_quiver_consensus_912892_911357.
- ATP + CoA + fa6 → PPi + AMP + Iso-C16:0 CoA in the cytosol. fatty-acid--CoA ligase (Iso-C16:0) (EC 6.2.1.2, 6.2.1.3), encoded by gnl_DSMZ_unitig_0_quiver_consensus_1211454_1209952 or gnl_DSMZ_unitig_0_quiver_consensus_3286483_3284906 or gnl_DSMZ_unitig_0_quiver_consensus_3289985_3288405 or gnl_DSMZ_unitig_0_quiver_consensus_516706_518142 or gnl_DSMZ_unitig_0_quiver_consensus_912892_911357.
- ATP + CoA + fa11 → PPi + AMP + Iso-C17:0 CoA in the cytosol. fatty-acid--CoA ligase (Iso-C17:0) (EC 6.2.1.2, 6.2.1.3), encoded by gnl_DSMZ_unitig_0_quiver_consensus_1211454_1209952 or gnl_DSMZ_unitig_0_quiver_consensus_3286483_3284906 or gnl_DSMZ_unitig_0_quiver_consensus_3289985_3288405 or gnl_DSMZ_unitig_0_quiver_consensus_516706_518142 or gnl_DSMZ_unitig_0_quiver_consensus_912892_911357.
- ATP + CoA + Oleate → PPi + H+ + AMP + cis-octadec-9-enoyl-coa in the cytosol. acyl coa transferase (c18:1(c9)) (EC 6.2.1.2, 6.2.1.3), encoded by gnl_DSMZ_unitig_0_quiver_consensus_1211454_1209952 or gnl_DSMZ_unitig_0_quiver_consensus_3286483_3284906 or gnl_DSMZ_unitig_0_quiver_consensus_3289985_3288405 or gnl_DSMZ_unitig_0_quiver_consensus_516706_518142 or gnl_DSMZ_unitig_0_quiver_consensus_912892_911357.